Cardiolipin Biosynthesis CL(18:1(9Z)/18:2(9Z,12Z)/16:0/20:3(11Z,14Z,17Z)) (SMP0292230)

Organism: Mus musculus
Category: Metabolite Pathway / Metabolic

Description:
Cardiolipin (CL) is an important component of the inner mitochondrial membrane where it constitutes about 20% of the total lipid composition. It is essential for the optimal function of numerous enzymes that are involved in mitochondrial energy metabolism (Wikipedia). Cardiolipin biosynthesis occurs mainly in the mitochondria, but there also exists an alternative synthesis route for CDP-diacylglycerol that takes place in the endoplasmic reticulum. This second route may supplement this pathway. All membrane-localized enzymes are coloured dark green in the image. First, dihydroxyacetone phosphate (or glycerone phosphate) from glycolysis is used by the cytosolic enzyme glycerol-3-phosphate dehydrogenase [NAD(+)] to synthesize sn-glycerol 3-phosphate. Second, the mitochondrial outer membrane enzyme glycerol-3-phosphate acyltransferase esterifies an acyl-group to the sn-1 position of sn-glycerol 3-phosphate to form 1-acyl-sn-glycerol 3-phosphate (lysophosphatidic acid or LPA). Third, the enzyme 1-acyl-sn-glycerol-3-phosphate acyltransferase converts LPA into phosphatidic acid (PA or 1,2-diacyl-sn-glycerol 3-phosphate) by esterifying an acyl-group to the sn-2 position of the glycerol backbone. PA is then transferred to the inner mitochondrial membrane to continue cardiolipin synthesis. Fourth, magnesium-dependent phosphatidate cytidylyltransferase catalyzes the conversion of PA into CDP-diacylglycerol. Fifth, CDP-diacylglycerol--glycerol-3-phosphate 3-phosphatidyltransferase synthesizes phosphatidylglycerophosphate (PGP). Sixth, phosphatidylglycerophosphatase and protein-tyrosine phosphatase dephosphorylates PGP to form phosphatidylglycerol (PG). Last, cardiolipin synthase catalyzes the synthesis of cardiolipin by transferring a phosphatidyl group from a second CDP-diacylglycerol to PG. It requires a divalent metal cation cofactor.

Reactions among these elements:
1. Dihydroxyacetone phosphate + NADH => Glycerol 3-phosphate + NAD; catalyst: Glycerol-3-phosphate dehydrogenase [NAD(+)], cytoplasmic (Gpd1)
2. Oleoyl-CoA + Glycerol 3-phosphate => Coenzyme A + LysoPA(18:1(9Z)/0:0); catalyst: Glycerol-3-phosphate acyltransferase (Gpam), glycerol-3-phosphate acyltransferase
3. LysoPA(18:1(9Z)/0:0) + Linoleoyl-CoA => PA(18:1(9Z)/18:2(9Z,12Z)) + Coenzyme A; catalyst: 1-Acyl-sn-glycerol-3-phosphate acyltransferase epsilon (Agpat5)
4. Cytidine triphosphate + PA(18:1(9Z)/18:2(9Z,12Z)) => Pyrophosphate + CDP-DG(18:1(9Z)/18:2(9Z,12Z)); catalyst: Phosphatidate cytidylyltransferase 2 (Cds2)
5. CDP-DG(18:1(9Z)/18:2(9Z,12Z)) + Glycerol 3-phosphate => PGP(18:1(9Z)/18:2(9Z,12Z)) + Cytidine monophosphate; catalyst: CDP-diacylglycerol--glycerol-3-phosphate 3-phosphatidyltransferase, mitochondrial (Pgs1)

Proteins:
Glycerol-3-phosphate dehydrogenase [NAD(+)], cytoplasmic (Gpd1, P13707); Glycerol-3-phosphate dehydrogenase [NAD(+)], cytoplasmic (Gpd1, Q5DTS5); 1-Acyl-sn-glycerol-3-phosphate acyltransferase epsilon (Agpat5, Q9D1E8); 1-acyl-sn-glycerol-3-phosphate acyltransferase epsilon (Agpat5, Q8CGN6); Phosphatidate cytidylyltransferase 2 (Cds2, Q99L43); Phosphatidate cytidylyltransferase 2 (Cds2, Q6NSU1); CDP-diacylglycerol--glycerol-3-phosphate 3-phosphatidyltransferase, mitochondrial (Pgs1, Q8BHF7); CDP-diacylglycerol--glycerol-3-phosphate 3-phosphatidyltransferase, mitochondrial (Pgs1, Q8R4R7); Phosphatidylglycerophosphatase and protein-tyrosine phosphatase 1 (Ptpmt1, Q66GT5); Phosphatidylglycerophosphatase and protein-tyrosine phosphatase 1 (Ptpmt1, Q9D622); Glycerol-3-phosphate acyltransferase; Cardiolipin synthase

Genes in the diagram:
Gpam, Crls1

Metabolites:
CDP-DG(18:1(9Z)/18:2(9Z,12Z)); Coenzyme A; Cytidine monophosphate; Cytidine triphosphate; Dihydroxyacetone phosphate; Glycerol 3-phosphate; Hydrogen Ion; Linoleoyl-CoA; LysoPA(18:1(9Z)/0:0); NAD; NADH; Oleoyl-CoA; PA(18:1(9Z)/18:2(9Z,12Z)); PG(16:0/16:0); PGP(18:1(9Z)/18:2(9Z,12Z)); Phosphate; Pyrophosphate; Water

References:
PMID 3027100, PMID 3755721, PMID 3015943, PMID 1721057, PMID 16682971, PMID 16141072